Pathway: Chlorocyclohexane and chlorobenzene degradation - Bordetella bronchiseptica MO149
KEGG pathway bbm00361
Organism: Bordetella bronchiseptica MO149 (Prokaryotes > Bacteria > Betaproteobacteria > Bordetella)
Genes are placed on KEGG's reference pathway by orthology. The organism may not use every step.
Class: Metabolism > Xenobiotics biodegradation and metabolism

Reactions
* 2-Chloromaleylacetate => 2-Maleylacetate. 2-Chloromaleylacetate + NADH <=> 2-Maleylacetate + NAD+ + Cl- (R05355, EC 1.3.1.32). Catalysed by maleylacetate reductase: BN115_2352.
* 2,5-Dichloro-carboxymethylenebut-2-en-4-olide => 2,5-Dichloro-4-oxohex-2-enedioate. 2,5-Dichloro-carboxymethylenebut-2-en-4-olide + H2O <=> 2,5-Dichloro-4-oxohex-2-enedioate (R06835, EC 3.1.1.45). Catalysed by carboxymethylenebutenolidase: BN115_2421, BN115_1289, BN115_1914.
* 2,5-Dichloro-4-oxohex-2-enedioate => 2-Chloro-3-oxoadipate. 2,5-Dichloro-4-oxohex-2-enedioate + 2 NADH + 2 H+ <=> 2-Chloro-3-oxoadipate + Hydrochloric acid + 2 NAD+ (R06848, EC 1.3.1.32). Catalysed by maleylacetate reductase: BN115_2352.
* Chloroacetic acid => Glycolate. Chloroacetic acid + H2O <=> Glycolate + Hydrochloric acid (R05287, EC 3.8.1.2). Catalysed by 2-haloacid dehalogenase: BN115_4358, BN115_1749.
* cis-2-Chloro-4-carboxymethylenebut-2-en-1,4-olide => 2-Chloromaleylacetate. cis-2-Chloro-4-carboxymethylenebut-2-en-1,4-olide + H2O <=> 2-Chloromaleylacetate (R05511, EC 3.1.1.45). Catalysed by carboxymethylenebutenolidase: BN115_2421, BN115_1289, BN115_1914.
* trans-4-Carboxymethylenebut-2-en-4-olide => 2-Maleylacetate. trans-4-Carboxymethylenebut-2-en-4-olide + H2O <=> 2-Maleylacetate (R06838, EC 3.1.1.45). Catalysed by carboxymethylenebutenolidase: BN115_2421, BN115_1289, BN115_1914.
* cis-4-Carboxymethylenebut-2-en-4-olide => 2-Maleylacetate. cis-4-Carboxymethylenebut-2-en-4-olide + H2O <=> 2-Maleylacetate (R03893, EC 3.1.1.45). Catalysed by carboxymethylenebutenolidase: BN115_2421, BN115_1289, BN115_1914.
* Protoanemonin => cis-Acetylacrylate. Protoanemonin + H2O <=> cis-Acetylacrylate (R05510, EC 3.1.1.45). Catalysed by carboxymethylenebutenolidase: BN115_2421, BN115_1289, BN115_1914.
* 4-Chlorocatechol => 5-Chloro-2-hydroxymuconic semialdehyde. 4-Chlorocatechol + Oxygen <=> 5-Chloro-2-hydroxymuconic semialdehyde (R05406, EC 1.13.11.2). Catalysed by catechol 2,3-dioxygenase: BN115_4447.
* 2,3,5-Trichlorodienelactone => 2,3,5-Trichloromaleylacetate. 2,3,5-Trichlorodienelactone + H2O <=> 2,3,5-Trichloromaleylacetate (R09136, EC 3.1.1.45). Catalysed by carboxymethylenebutenolidase: BN115_2421, BN115_1289, BN115_1914.
* 2,3,5-Trichloromaleylacetate => 2,4-Dichloro-3-oxoadipate. 2,3,5-Trichloromaleylacetate + 2 NADH + 2 H+ <=> 2,4-Dichloro-3-oxoadipate + 2 NAD+ + Hydrochloric acid (R09137, EC 1.3.1.32). Catalysed by maleylacetate reductase: BN115_2352.
* 2,3,5-Trichloromaleylacetate => 2,4-Dichloro-3-oxoadipate. 2,3,5-Trichloromaleylacetate + 2 NADPH + 2 H+ <=> 2,4-Dichloro-3-oxoadipate + 2 NADP+ + Hydrochloric acid (R09138, EC 1.3.1.32). Catalysed by maleylacetate reductase: BN115_2352.
